Pathway: Thiamine metabolism - Pseudomonas brassicacearum DF41
KEGG pathway pbc00730
Organism: Pseudomonas brassicacearum DF41 (Prokaryotes > Bacteria > other Gammaproteobacteria > Pseudomonas)
Projected from a reference pathway through KEGG orthologs, so not all of it need apply to this organism.
Class: Metabolism > Metabolism of cofactors and vitamins

Thiamine biosynthesis, prokaryotes, AIR (+ DXP/glycine) => TMP/TPP (module M00895, partly present):
1. Sulfur-carrier protein => Adenylyl-[sulfur-carrier protein]. Reaction R07459. No gene is listed for this step.
2. Adenylyl-[sulfur-carrier protein] => Thiocarboxy-[sulfur-carrier protein]. [Enzyme]-S-sulfanylcysteine + Adenylyl-[sulfur-carrier protein] + Reduced acceptor <=> AMP + Thiocarboxy-[sulfur-carrier protein] + [Enzyme]-cysteine + Acceptor (R07461, EC 2.8.1.4). Catalysed by tRNA uracil 4-sulfurtransferase: CD58_01765.
3. New starting compound: Glycine => Iminoglycine. Glycine + Oxygen <=> Iminoglycine + Hydrogen peroxide (R07463, EC 1.4.3.19). Catalysed by glycine oxidase: CD58_25400.
4. 1-Deoxy-D-xylulose 5-phosphate + Iminoglycine + Thiocarboxy-[sulfur-carrier protein] => 2-[(2R,5Z)-2-Carboxy-4-methylthiazol-5(2H)-ylidene]ethyl phosphate. 1-Deoxy-D-xylulose 5-phosphate + Iminoglycine + Thiocarboxy-[sulfur-carrier protein] <=> 2-[(2R,5Z)-2-Carboxy-4-methylthiazol-5(2H)-ylidene]ethyl phosphate + Sulfur-carrier protein + 2 H2O (R10247, EC 2.8.1.10). Catalysed by thiazole synthase: CD58_27995.
5. 2-[(2R,5Z)-2-Carboxy-4-methylthiazol-5(2H)-ylidene]ethyl phosphate => 2-(2-Carboxy-4-methylthiazol-5-yl)ethyl phosphate. Reaction R09977. No gene is listed for this step.
6. New starting compound: Aminoimidazole ribotide => 4-Amino-2-methyl-5-(phosphooxymethyl)pyrimidine. Aminoimidazole ribotide + S-Adenosyl-L-methionine <=> 4-Amino-2-methyl-5-(phosphooxymethyl)pyrimidine + 5'-Deoxyadenosine + L-Methionine + Formate + CO (R03472, EC 4.1.99.17). Catalysed by phosphomethylpyrimidine synthase: CD58_02665.
7. 4-Amino-2-methyl-5-(phosphooxymethyl)pyrimidine => 4-Amino-5-hydroxymethyl-2-methylpyrimidine diphosphate. Reaction R04509. No gene is listed for this step.
8. 4-Amino-5-hydroxymethyl-2-methylpyrimidine diphosphate + 2-(2-Carboxy-4-methylthiazol-5-yl)ethyl phosphate => Thiamin monophosphate. 4-Amino-5-hydroxymethyl-2-methylpyrimidine diphosphate + 2-(2-Carboxy-4-methylthiazol-5-yl)ethyl phosphate <=> Thiamin monophosphate + Diphosphate + CO2 (R10712, EC 2.5.1.3). Catalysed by thiamine-phosphate pyrophosphorylase: CD58_25860.
9. Thiamin monophosphate => Thiamin diphosphate. ATP + Thiamin monophosphate <=> ADP + Thiamin diphosphate (R00617, EC 2.7.4.16). Catalysed by thiamine-monophosphate kinase: CD58_26375.

Further reactions:
* Thiamin monophosphate => Thiamine. Thiamin monophosphate + H2O <=> Thiamine + Orthophosphate (R02135, EC 3.1.3.100). Catalysed by ribosome biogenesis GTPase / thiamine phosphate phosphatase: CD58_02770.
* 4-Amino-5-hydroxymethyl-2-methylpyrimidine diphosphate + 4-Methyl-5-(2-phosphooxyethyl)thiazole => Thiamin monophosphate. 4-Amino-5-hydroxymethyl-2-methylpyrimidine diphosphate + 4-Methyl-5-(2-phosphooxyethyl)thiazole <=> Diphosphate + Thiamin monophosphate (R03223, EC 2.5.1.3). Catalysed by thiamine-phosphate pyrophosphorylase: CD58_25860.
* Thiamin diphosphate => Thiamin monophosphate. Thiamin diphosphate + H2O <=> Thiamin monophosphate + Orthophosphate (R00615, EC 3.6.1.-). Catalysed by ribosome biogenesis GTPase / thiamine phosphate phosphatase: CD58_02770.
* Thiamin diphosphate => Thiamin triphosphate. Thiamin diphosphate + ADP <=> Thiamin triphosphate + AMP (R11319, EC 2.7.4.3). Catalysed by adenylate kinase: CD58_05895.
* D-Glyceraldehyde 3-phosphate + Pyruvate => 1-Deoxy-D-xylulose 5-phosphate. Pyruvate + D-Glyceraldehyde 3-phosphate <=> 1-Deoxy-D-xylulose 5-phosphate + CO2 (R05636, EC 2.2.1.7). Catalysed by 1-deoxy-D-xylulose-5-phosphate synthase: CD58_26340.
* [Enzyme]-cysteine + L-Cysteine => [Enzyme]-S-sulfanylcysteine. [Enzyme]-cysteine + L-Cysteine <=> [Enzyme]-S-sulfanylcysteine + L-Alanine (R07460, EC 2.8.1.7). Catalysed by cysteine desulfurase: CD58_05415, CD58_20815.
